Phosphatidylcholine Biosynthesis PC(20:1(11Z)/18:2(9Z,12Z)) (PW151884)

Organism: Bos taurus
Category: Metabolic
Propagated by homology from PW015471

Summary:
Phosphatidylcholines (PC) are a class of phospholipids that incorporate a phosphocholine headgroup into a diacylglycerol backbone. They are the most abundant phospholipid in eukaryotic cell membranes and has both structural and signalling roles. In eukaryotes, there exist two phosphatidylcholine biosynthesis pathways: the Kennedy pathway and the methylation pathway. The Kennedy pathway begins with the direct phosphorylation of free choline into phosphocholine followed by conversion into CDP-choline and subsequently phosphatidylcholine. It is the major synthesis route in animals. The methylation pathway involves the 3 successive methylations of phosphatidylethanolamine to form phosphatidylcholine. The first reaction of the Kennedy pathway involves the cytosol-localized enzyme choline/ethanolamine kinase catalyzing the conversion of choline into phosphocholine. Second, choline-phosphate cytidylyltransferase, localized to the endoplasmic reticulum membrane, catalyzes the conversion of phosphocholine to CDP-choline. Last, choline/ethanolaminephosphotransferase catalyzes phosphatidylcholine biosynthesis from CDP-choline. It requires either magnesium or manganese ions as cofactors. A parallel Kennedy pathway forms phosphatidylethanolamine from ethanolamine - the only difference being a different enzyme, ethanolamine-phosphate cytidylyltransferase, catalyzing the second step. Phosphatidylethanolamine is also synthesized from phosphatidylserine in the mitochondrial membrane by phosphatidylserine decarboxylase. Phosphatidylethanolamine funnels into the methylation pathway in which phosphatidylethanolamine N-methyltransferase (PEMT) then catalyzes three sequential N-methylation steps to convert phosphatidylethanolamine to phosphatidylcholine. PEMT uses S-adenosyl-L-methionine as a methyl donor.

Reactions among these elements:
1. Ethanolamine + Adenosine triphosphate => O-Phosphoethanolamine + Adenosine diphosphate + Hydrogen Ion; catalyst: Choline/ethanolamine kinase
2. Cytidine triphosphate + O-Phosphoethanolamine => Pyrophosphate + CDP-ethanolamine; catalyst: Ethanolamine-phosphate cytidylyltransferase (PCYT2)
3. CDP-ethanolamine + DG(20:1(11Z)/18:2(9Z,12Z)/0:0) => Cytidine monophosphate + PE(20:1(11Z)/18:2(9Z,12Z)); catalyst: Choline/ethanolaminephosphotransferase
4. S-Adenosylmethionine + PE(20:1(11Z)/18:2(9Z,12Z)) => S-Adenosylhomocysteine + PE-NMe(20:1(11Z)/18:2(9Z,12Z)); catalyst: Phosphatidylethanolamine N-methyltransferase
5. PE-NMe(20:1(11Z)/18:2(9Z,12Z)) + S-Adenosylmethionine => PE-NMe2(20:1(11Z)/18:2(9Z,12Z)) + S-Adenosylhomocysteine; catalyst: Phosphatidylethanolamine N-methyltransferase
6. S-Adenosylmethionine + PE-NMe2(20:1(11Z)/18:2(9Z,12Z)) => S-Adenosylhomocysteine + PC(20:1(11Z)/18:2(9Z,12Z)); catalyst: Phosphatidylethanolamine N-methyltransferase
7. Choline + Adenosine triphosphate => Phosphorylcholine + Adenosine diphosphate; catalyst: Choline/ethanolamine kinase
8. Phosphorylcholine + Cytidine triphosphate + Hydrogen Ion => CDP-Choline + Pyrophosphate; catalyst: Choline-phosphate cytidylyltransferase (PCYT2)
9. CDP-Choline + DG(20:1(11Z)/18:2(9Z,12Z)/0:0) => Cytidine monophosphate + Hydrogen Ion + PC(20:1(11Z)/18:2(9Z,12Z)); catalyst: Choline/ethanolaminephosphotransferase
10. Phosphorylcholine => CDP-Choline; catalyst: Choline-phosphate cytidylyltransferase A (PCYT2)
11. PS(20:1(11Z)/18:2(9Z,12Z)) => PE(20:1(11Z)/18:2(9Z,12Z)) + Carbon dioxide; catalyst: Phosphatidylserine decarboxylase

Proteins:
Ethanolamine-phosphate cytidylyltransferase (PCYT2, Q5EA75); Phosphatidylethanolamine N-methyltransferase (PEMT, Q7YRH6); Choline-phosphate cytidylyltransferase; Choline/ethanolamine kinase; Choline/EthanolaminePhosphoTransferase

Genes in the diagram:
CHKA, CHPT1

Metabolites:
Adenosine diphosphate; Adenosine triphosphate; Carbon dioxide; CDP-Choline; CDP-ethanolamine; Choline; Cytidine monophosphate; Cytidine triphosphate; DG(20:1(11Z)/18:2(9Z,12Z)/0:0); Ethanolamine; Hydrogen Ion; O-Phosphoethanolamine; PC(20:1(11Z)/18:2(9Z,12Z)); PE(20:1(11Z)/18:2(9Z,12Z)); PE-NMe(20:1(11Z)/18:2(9Z,12Z)); PE-NMe2(20:1(11Z)/18:2(9Z,12Z)); Phosphorylcholine; PS(20:1(11Z)/18:2(9Z,12Z)); Pyrophosphate; S-Adenosylhomocysteine; S-Adenosylmethionine